One subsystem of Gut microbiome atlas model msp_0261, a genome-scale metabolic model of [Bacteroides] sp. CAG:770 (metagenomic species pangenome msp_0261): 16 reactions.
The model file names no subsystems; reactions are grouped by the subsystem or pathway that their identifiers have in BiGG, VMH, KEGG or MetaCyc, so a group may be only a fragment of its pathway.

reaction | equation | compartment | EC | gene rule | PMID
5,6,7,8-Tetrahydrofolate:NAD+ oxidoreductase | NADH + H+ + Dihydrofolate => NAD + Tetrahydrofolate | cytosol | 1.5.1.3 | - | -
Formate:tetrahydrofolate ligase (ADP-forming) | ATP + Formate + Tetrahydrofolate => ADP + Phosphate + 10-Formyltetrahydrofolate | cytosol | 3.5.4.9, 6.3.4.3 | - | -
5,10-Methenyltetrahydrofolate 5-hydrolase(decyclizing) | H2O + 5-10-Methenyltetrahydrofolate <=> H+ + 10-Formyltetrahydrofolate | cytosol | 3.5.4.9, 6.3.4.3 | - | -
10-Formyltetrahydrofolate:L-methionyl-tRNA N-formyltransferase | 10-Formyltetrahydrofolate + L-Methionyl-tRNA => H+ + Tetrahydrofolate + N-Formylmethionyl-tRNA | cytosol | 2.1.2.9 | - | -
dihydrofolate reductase | 2 NADP + Tetrahydrofolate => 2 NADPH + 2 H+ + Folate | cytosol | 1.5.1.3 | - | -
5,6,7,8-Tetrahydrofolate:NAD+ oxidoreductase | 2 NAD + Tetrahydrofolate <=> 2 NADH + 2 H+ + Folate | cytosol | 1.5.1.3 | - | -
5,6,7,8-Tetrahydrofolate:NADP+ oxidoreductase | NADPH + H+ + Dihydrofolate => NADP + Tetrahydrofolate | cytosol | 1.5.1.3 | - | -
5,10-methylenetetrahydrofolate:NADP+ oxidoreductase | NADP + 5-10-Methylenetetrahydrofolate <=> NADPH + 5-10-Methenyltetrahydrofolate | cytosol | 1.5.1.5 | - | -
S-Aminomethyldihydrolipoylprotein:(6S)-tetrahydrofolate | H2O + 5-10-Methenyltetrahydrofolate <=> H+ + 5-Formyltetrahydrofolate | cytosol | 2.1.2.10 | - | -
5-Formyltetrahydrofolate cyclo-ligase (ADP-forming) | ATP + 5-Formyltetrahydrofolate => ADP + Phosphate + 5-10-Methenyltetrahydrofolate | cytosol | 6.3.3.2 | - | -
rxn03005 | H2O + 5-10-Methenyltetrahydrofolate + GAR => 2 H+ + Tetrahydrofolate + N-Formyl-GAR | cytosol | 2.1.2.2 | - | -
5-Formyltetrahydrofolate:L-glutamate N-formiminotransferase | L-Glutamate + 5-Formyltetrahydrofolate => H+ + Tetrahydrofolate + N-Formyl-L-glutamate | cytosol | 2.1.2.5 | - | -
Dihydrofolate:NAD+ oxidoreductase | NAD + Dihydrofolate => NADH + H+ + Folate | cytosol | 1.5.1.3 | - | -
Dihydrofolate:NADP+ oxidoreductase | NADP + Dihydrofolate => NADPH + H+ + Folate | cytosol | 1.5.1.3 | - | -
5-Formiminotetrahydrofolate ammonia-lyase (cyclizing) | 2 H+ + 5-Formiminotetrahydrofolate => NH3 + 5-10-Methenyltetrahydrofolate | cytosol | 4.3.1.4 | - | -
5-methyltetrahydrofolate:NAD+ oxidoreductase | NADH + H+ + 5-10-Methylenetetrahydrofolate => NAD + 5-Methyltetrahydrofolate | cytosol | 1.5.1.20 | - | -

Subsystem: One carbon pool by folate